SRR22360818_bin.16 (ParkinsonLab/Chicken_microbiome): sucrose degradation III (sucrose invertase)
Organism: an organism or community that the file does not name
6 reactions and 4 genes.

1. D-glucose-6-phosphate aldose-ketose-isomerase (rxn00558_c0), EC 5.3.1.9
   D-glucose-6-phosphate ⇌ D-fructose-6-phosphate  (cytosol)
   Genes: k141_8349_11478_12320

2. beta-D-Glucose 6-phosphate ketol-isomerase (rxn02380_c0), EC 5.3.1.9
   beta-D-Glucose 6-phosphate ⇌ D-fructose-6-phosphate  (cytosol)
   Genes: k141_8349_11478_12320

3. sucrose glucohydrolase (rxn00575_c0), EC 3.2.1.26, 3.2.1.48
   H2O + Sucrose → D-Glucose + D-Fructose  (cytosol)
   Genes: k141_10318_29491_31329 or k141_30199_7169_5889 or k141_59121_2537_3934

4. alpha-D-Glucose 6-phosphate ketol-isomerase (rxn01977_c0), EC 5.3.1.9
   D-glucose-6-phosphate ⇌ beta-D-Glucose 6-phosphate  (cytosol)
   Genes: k141_8349_11478_12320

5. sucrose alpha-glucohydrolase (rxn15069_c0), EC 3.2.1.26, 3.2.1.48
   H2O + Sucrose → ALPHA-D-GLUCOSE + FRUCTOSE  (cytosol)
   Genes: k141_10318_29491_31329

6. alpha-D-Glucose 6-phosphate ketol-isomerase (rxn15364_c0), EC 5.3.1.9
   6-O-phosphonato-alpha-D-glucopyranose ⇌ 6-O-phosphonato-beta-D-fructofuranose  (cytosol)
   Genes: k141_8349_11478_12320

Genes: k141_8349_11478_12320, k141_10318_29491_31329, k141_30199_7169_5889, k141_59121_2537_3934